AGORA2 Bacteroides sp 3 1 33FAA: Glutamate metabolism
Organism: Bacteroides sp 3 1 33FAA
12 reactions and 15 genes.

1. glutamate racemase, EC 5.1.1.3
   D-Glutamate <-> L-glutamate  (cytosol)
   Genes: 457391.3.2183.peg

2. L-Alanine Transaminase, EC 2.6.1.2
   2-Oxoglutarate + L-alanine <-> L-glutamate + Pyruvate  (cytosol)
   Genes: 457391.3.1426.peg

3. Glutamine Synthetase, EC 6.3.1.2
   ATP + L-glutamate + Ammonium -> ADP + L-glutamine + H+ + phosphate  (cytosol)
   Genes: 457391.3.223_19.peg or 457391.3.2680_18.peg or 457391.3.3716_19.peg

4. glutaminase, EC 1.4.1.13, 1.4.7.1, 3.5.1.2, 3.5.1.38, 4.3.3.6, 6.3.4.2, 6.3.5.2, 6.3.5.4, 6.3.5.5
   L-glutamine + H2O -> L-glutamate + Ammonium  (cytosol)
   Genes: 457391.3.1456.peg or 457391.3.3342.peg

5. Glutamate Decarboxylase, EC 4.1.1.15
   L-glutamate + H+ -> 4-Aminobutanoate + CO2  (cytosol)
   Genes: 457391.3.peg.1455

6. glutamate dehydrogenase (NAD), EC 1.4.1.4
   L-glutamate + H2O + NAD+ -> 2-Oxoglutarate + H+ + NADH + Ammonium  (cytosol)
   Genes: 457391.3.3162_6.peg or 457391.3.3168_6_8.peg

7. glutamate dehydrogenase (NADP), EC 1.4.1.4
   L-glutamate + H2O + NADP+ <-> 2-Oxoglutarate + H+ + NADPH + Ammonium  (cytosol)
   Genes: 457391.3.3168_6_8.peg

8. L-Glutamate:NADP+ oxidoreductase (transaminating), EC 1.4.1.13
   2 L-glutamate + NADP+ <-> 2-Oxoglutarate + L-glutamine + H+ + NADPH  (cytosol)
   Genes: 457391.3.peg.1573 and 457391.3.peg.1574

9. glutamate synthase (NADH2), EC 1.4.1.13
   2-Oxoglutarate + L-glutamine + H+ + NADH -> 2 L-glutamate + NAD+  (cytosol)
   Genes: 457391.3.1573_1.peg or 457391.3.1574_2.peg

10. glutamate synthase (NADPH), EC 1.4.1.13
   2-Oxoglutarate + L-glutamine + H+ + NADPH -> 2 L-glutamate + NADP+  (cytosol)
   Genes: 457391.3.peg.1573 and 457391.3.peg.1574

11. 1-pyrroline-5-carboxylate dehydrogenase, EC 1.5.1.12
   1-Pyrroline-5-carboxylate + 2 H2O + NAD+ -> L-glutamate + H+ + NADH  (cytosol)
   Genes: 457391.3.peg.3751

12. 1-pyrroline-5-carboxylate dehydrogenase, EC 1.5.1.12
   L-Glutamate 5-semialdehyde + H2O + NAD+ -> L-glutamate + 2 H+ + NADH  (cytosol)
   Genes: 457391.3.peg.3751

Genes: 457391.3.1426.peg, 457391.3.223_19.peg, 457391.3.2680_18.peg, 457391.3.3716_19.peg, 457391.3.peg.1455, 457391.3.3162_6.peg, 457391.3.3168_6_8.peg, 457391.3.1456.peg, 457391.3.3342.peg, 457391.3.peg.1573, 457391.3.peg.1574, 457391.3.2183.peg, 457391.3.1573_1.peg, 457391.3.1574_2.peg, 457391.3.peg.3751